AGORA2 Helicobacter pylori CPY6311: Pyruvate metabolism
Organism: Helicobacter pylori CPY6311
10 reactions and 18 genes.
Reactions are grouped by the subsystem they have in other AGORA2 strains.

reaction | equation | compartment | EC | gene rule | PMID
ACCOACL: Acetyl-CoA:carbon-dioxide ligase (ADP-forming) | Acetyl-CoA + Carboxybiotin-carboxyl-carrier protein → Holocarboxylase (biotin covalent bound to Lys residue of apoC) + Malonyl-CoA | cytoplasm | 6.4.1.2 | DV50_RS05120 and DV50_RS06990 | -
ACKr: acetate kinase | Acetate + ATP ⇌ Acetyl phosphate + ADP | cytoplasm | 2.7.2.1 | WP_000404847.1 or DV50_RS06760 | -
PTAr: phosphotransacetylase | Acetyl-CoA + phosphate ⇌ Acetyl phosphate + CoA | cytoplasm | 2.3.1.8 | WP_001161805.1 or DV50_RS06765 | -
ACOAH: Acyl-CoA hydrolase | Acyl coenzyme A + H2O ⇌ R total + CoA + 2 H+ | cytoplasm | - | DV50_RS06695 | -
ACTNR: (R)-Acetoin racemase | (R)-Acetoin ⇌ (S)-Acetoin | cytoplasm | - | WP_000861441.1 or DV50_RS09565 | -
AHGDH: (S)-alpha-hydroxyglutarate dehydrogenase | NAD+ + (S)-2-Hydroxyglutarate ⇌ 2-Oxoglutarate + H+ + NADH | cytoplasm | - | DV50_RS02925 or WP_000285136.1 | -
ALCD19: alcohol dehydrogenase (glycerol) | D-Glyceraldehyde + H+ + NADH ⇌ Glycerol + NAD+ | cytoplasm | 1.1.1.1 | DV50_RS07145 | -
GLYOX: Hydroxyacylglutathione Hydrolase | H2O + (R)-S-lactoylglutathionate(1-) → Reduced glutathione + H+ + D-lactate | cytoplasm | 3.1.2.6 | DV50_RS06315 | -
POR4: Pyruvate-flavodoxin oxidoreductase (EC 1.2.7.-) | Acetyl-CoA + CO2 + Reduced ferredoxin ⇌ CoA + Oxidized ferredoxin + H+ + Pyruvate | cytoplasm | 1.2.7.1 | DV50_RS07575 or DV50_RS07590 or DV50_RS07585 or DV50_RS07580 | -
ACHBS: 2-aceto-2-hydroxybutanoate synthase | 2-Oxobutanoate + H+ + Pyruvate → (S)-2-Aceto-2-hydroxybutanoate + CO2 | cytoplasm | 2.2.1.6 | WP_000751321.1 | -